Path2Models BMID000000141338: Glycolysis / Gluconeogenesis
Organism: Croceibacter atlanticus (strain ATCC BAA-628 / HTCC2559 / KCTC 12090)
36 reactions and 51 genes.
The model assigns no subsystems; reactions are grouped by the KEGG pathway of their KEGG reaction, so a group may be only a fragment of its pathway. Arrows are two-way because the pipeline did not curate directions.

1. D-fructose-1,6-bisphosphate D-glyceraldehyde-3-phosphate-lyase (glycerone-phosphate-forming) (MNXR2184_i), EC 4.1.2.13
   D-fructofuranose 1,6-bisphosphate(4-) ⇌ D-glyceraldehyde 3-phosphate + glycerone phosphate  (intracellular)
   Genes: fbaA [CA2559_12268] or MetaCyc_GHTE_2469_MONOMER

2. D-glyceraldehyde-3-phosphate:NAD+ oxidoreductase (phosphorylating) (MNXR2549_i), EC 1.2.1.12, 1.2.1.13, 1.2.1.59
   H(+) + NADH(2-) + 3-phosphonato-D-glyceroyl phosphate(4-) ⇌ D-glyceraldehyde 3-phosphate + NAD(+) + phosphate  (intracellular)
   Genes: gap [CA2559_05115] or gap [CA2559_07856] or CA2559_RS12615 [CA2559_12783] or MetaCyc_GHTE_1040_MONOMER or MetaCyc_GHTE_1580_MONOMER or MetaCyc_GHTE_2573_MONOMER

3. D-glyceraldehyde-3-phosphate aldose-ketose-isomerase (MNXR5115_i), EC 5.3.1.1
   glycerone phosphate ⇌ D-glyceraldehyde 3-phosphate  (intracellular)
   Genes: tpiA [CA2559_13483] or MetaCyc_GHTE_2714_MONOMER

4. D-glyceraldehyde-3-phosphate:NADP+ oxidoreductase (phosphorylating) (MNXR2550_i), EC 1.2.1.13, 1.2.1.59
   H(+) + 3-phosphonato-D-glyceroyl phosphate(4-) + NADPH ⇌ NADP(+) + D-glyceraldehyde 3-phosphate + phosphate  (intracellular)
   Genes: gap [CA2559_05115] or gap [CA2559_07856] or CA2559_RS12615 [CA2559_12783] or MetaCyc_GHTE_1040_MONOMER or MetaCyc_GHTE_1580_MONOMER or MetaCyc_GHTE_2573_MONOMER

5. D-glyceraldehyde 3-phosphate:NADP+ oxidoreductase (MNXR6972_i), EC 1.2.1.9
   H2O + NADP(+) + D-glyceraldehyde 3-phosphate ⇌ 2 H(+) + 3-phospho-D-glycerate + NADPH  (intracellular)
   Genes: MetaCyc_GHTE_1040_MONOMER or MetaCyc_GHTE_1580_MONOMER or MetaCyc_GHTE_2573_MONOMER

6. 2-Phospho-D-glycerate 2,3-phosphomutase (MNXR4195_i), EC 5.4.2.1, 5.4.2.4
   3-phospho-D-glycerate ⇌ 2-phospho-D-glycerate  (intracellular)
   Genes: gpmI [CA2559_12103] or MetaCyc_GHTE_2435_MONOMER or MetaCyc_GHTE_2436_MONOMER

7. 2-phospho-D-glycerate hydro-lyase (phosphoenolpyruvate-forming) (MNXR1898_i), EC 4.2.1.11
   H2O + phosphoenolpyruvate ⇌ 2-phospho-D-glycerate  (intracellular)
   Genes: eno [CA2559_05865] or MetaCyc_GHTE_1194_MONOMER

8. ATP:3-phospho-D-glycerate 1-phosphotransferase (MNXR4189_i), EC 2.7.2.3
   3-phosphonato-D-glyceroyl phosphate(4-) + ADP ⇌ 3-phospho-D-glycerate + ATP  (intracellular)
   Genes: CA2559_RS03325 [CA2559_03315] or MetaCyc_GHTE_674_MONOMER

9. Ethanol:NADP+ oxidoreductase (MNXR649_i), EC 1.1.1.1, 1.1.1.184, 1.1.1.191, 1.1.1.2, 1.1.1.21, 1.1.1.215, 1.1.1.263, 1.1.1.265, 1.1.1.283, 1.1.1.71, 1.1.1.72, 1.1.1.79, 1.1.1.91
   H(+) + NADPH + acetaldehyde ⇌ ethanol + NADP(+)  (intracellular)
   Genes: CA2559_RS11155 [CA2559_11288]

10. ethanol:NAD+ oxidoreductase (MNXR648_i), EC 1.1.1.1, 1.1.1.6, 1.1.1.71, 1.1.1.78
   H(+) + NADH(2-) + acetaldehyde ⇌ ethanol + NAD(+)  (intracellular)
   Genes: CA2559_RS11155 [CA2559_11288] or MetaCyc_GHTE_2022_MONOMER

11. ethanol:cytochrome c oxidoreductase (MNXR59803_i), EC 1.1.2.8
   2 H(+) + 2 ferrocytochrome c + acetaldehyde ⇌ 2 ferricytochrome c + ethanol  (intracellular)
   Genes: CA2559_RS11155 [CA2559_11288]

12. ethanol:cytochrome c oxidoreductase (MNXR61040_i), EC 1.1.2.7
   2 H(+) + 2 a reduced cytochrome cL + acetaldehyde ⇌ ethanol + 2 Cytochrome cL  (intracellular)
   Genes: CA2559_RS11155 [CA2559_11288]

13. Acetaldehyde:NAD+ oxidoreductase (MNXR657_i), EC 1.17.1.4, 1.2.1.18, 1.2.1.19, 1.2.1.21, 1.2.1.22, 1.2.1.24, 1.2.1.28, 1.2.1.3, 1.2.1.31, 1.2.1.32, 1.2.1.36, 1.2.1.39, 1.2.1.41, 1.2.1.46, 1.2.1.47, 1.2.1.48, 1.2.1.5, 1.2.1.69, 1.2.1.8, 1.5.1.12
   H2O + acetaldehyde + NAD(+) ⇌ 2 H(+) + NADH(2-) + acetate  (intracellular)
   Genes: amaB [CA2559_02440] or CA2559_RS08840 [CA2559_08936] or MetaCyc_GHTE_1074_MONOMER or MetaCyc_GHTE_1797_MONOMER or MetaCyc_GHTE_2111_MONOMER

14. Acetate:CoA ligase (AMP-forming) (MNXR453_i), EC 6.2.1.1
   diphosphate(3-) + AMP + acetyl-CoA(4-) ⇌ CoA + acetate + ATP  (intracellular)
   Genes: acs [CA2559_03255] or MetaCyc_GHTE_661_MONOMER

15. Acetaldehyde:NADP+ oxidoreductase (MNXR658_i), EC 1.2.1.3, 1.2.1.4, 1.2.1.5
   H2O + NADP(+) + acetaldehyde ⇌ 2 H(+) + acetate + NADPH  (intracellular)
   Genes: amaB [CA2559_02440] or CA2559_RS08840 [CA2559_08936]

16. Acetate:CoA ligase (ADP-forming) (MNXR9724_i), EC 6.2.1.13
   CoA + acetate + ATP ⇌ acetyl-CoA(4-) + ADP + phosphate  (intracellular)
   Genes: acs [CA2559_03255] or MetaCyc_GHTE_661_MONOMER

17. acetyl-CoA:enzyme N6-(dihydrolipoyl)lysine S-acetyltransferase (MNXR15075_i), EC 2.3.1.12
   dihydrolipoylprotein + acetyl-CoA(4-) ⇌ CoA + [Dihydrolipoyllysine-residue acetyltransferase] S-acetyldihydrolipoyllysine  (intracellular)
   Genes: CA2559_RS05480 [CA2559_05450] or pdhA [CA2559_05455] or lpdA [CA2559_06220] or lpdA [CA2559_12463] or CA2559_RS13090 [CA2559_13273]

18. R03270 (MNXR59470_i), EC 1.2.4.1
   H(+) + [Dihydrolipoyllysine-residue acetyltransferase] S-acetyldihydrolipoyllysine + Thiamine diphosphate ⇌ 2-Hydroxyethyl-ThPP + Enzyme N6-(lipoyl)lysine  (intracellular)
   Genes: pdhA [CA2559_05455] or CA2559_RS13090 [CA2559_13273] or CA2559_RS05480 [CA2559_05450] or lpdA [CA2559_06220] or lpdA [CA2559_12463]

19. pyruvate:thiamin diphosphate acetaldehydetransferase (decarboxylating) (MNXR59103_i), EC 1.2.4.1, 2.2.1.6, 4.1.1.1
   H(+) + H(+) + pyruvate + Thiamine diphosphate ⇌ CO(2) + 2-Hydroxyethyl-ThPP  (intracellular)
   Genes: pdhA [CA2559_05455] or CA2559_RS13090 [CA2559_13273] or CA2559_RS05480 [CA2559_05450] or lpdA [CA2559_06220] or lpdA [CA2559_12463] or MetaCyc_GHTE_1109_MONOMER

20. ATP:oxaloacetate carboxy-lyase (transphosphorylating;phosphoenolpyruvate-forming) (MNXR4383_i), EC 4.1.1.49
   CO(2) + ADP + phosphoenolpyruvate ⇌ ATP + oxaloacetate  (intracellular)
   Genes: pckA [CA2559_01655] or MetaCyc_GHTE_341_MONOMER

21. GTP:oxaloacetate carboxy-lyase (adding GTP;phosphoenolpyruvate-forming) (MNXR55831_i), EC 4.1.1.32
   H(+) + oxaloacetate + GTP ⇌ CO(2) + GDP(2-) + phosphoenolpyruvate  (intracellular)
   Genes: pckA [CA2559_01655] or MetaCyc_GHTE_341_MONOMER

22. pyruvate:ferredoxin 2-oxidoreductase (CoA-acetylating) (MNXR56605_i), EC 1.2.7.-, 1.2.7.1
   H(+) + CO(2) + reduced ferredoxin + acetyl-CoA(4-) ⇌ CoA + oxidized ferredoxin + pyruvate  (intracellular)
   Genes: CA2559_RS05480 [CA2559_05450] or pdhA [CA2559_05455] or lpdA [CA2559_06220] or lpdA [CA2559_12463] or CA2559_RS13090 [CA2559_13273]

23. ATP:pyruvate 2-O-phosphotransferase (MNXR4545_i), EC 2.7.1.40
   pyruvate + ATP ⇌ H(+) + ADP + phosphoenolpyruvate  (intracellular)
   Genes: pyk [CA2559_03130] or CA2559_RS10580 [CA2559_10693] or MetaCyc_GHTE_636_MONOMER

24. ITP:oxaloacetate carboxy-lyase (adding ITP; phosphoenolpyruvate-forming) (MNXR57656_i), EC 4.1.1.32, 4.1.1.49
   H(+) + CO(2) + phosphoenolpyruvate + IDP ⇌ ITP(3-) + oxaloacetate  (intracellular)
   Genes: pckA [CA2559_01655]

25. (S)-Lactate:NAD+ oxidoreductase (MNXR3215_i), EC 1.1.1.27
   H(+) + NADH(2-) + pyruvate ⇌ (S)-lactate + NAD(+)  (intracellular)
   Genes: MetaCyc_GHTE_1758_MONOMER

26. enzyme N6-(dihydrolipoyl)lysine:NAD+ oxidoreductase (MNXR60456_i), EC 1.8.1.4
   H(+) + NADH(2-) + Enzyme N6-(lipoyl)lysine ⇌ dihydrolipoylprotein + NAD(+)  (intracellular)
   Genes: lpdA [CA2559_06220] or lpdA [CA2559_12463] or CA2559_RS02020 [CA2559_02000] or odhB [CA2559_02005] or CA2559_RS07575 [CA2559_07590] or CA2559_RS05260 [CA2559_05225] or CA2559_RS10815 [CA2559_10943] or CA2559_RS05480 [CA2559_05450] or pdhA [CA2559_05455] or CA2559_RS13090 [CA2559_13273]

27. ATP:D-fructose-6-phosphate 1-phosphotransferase (MNXR39694_i), EC 2.7.1.11
   H(+) + D-fructofuranose 1,6-bisphosphate(4-) + ADP ⇌ ATP + beta-D-fructofuranose 6-phosphate(2-)  (intracellular)
   Genes: pfkA [CA2559_05110] or fbp [CA2559_02300] or MetaCyc_GHTE_1039_MONOMER

28. D-Fructose-1,6-bisphosphate 1-phosphohydrolase (MNXR39683_i), EC 3.1.3.11
   H2O + D-fructofuranose 1,6-bisphosphate(4-) ⇌ beta-D-fructofuranose 6-phosphate(2-) + phosphate  (intracellular)
   Genes: fbp [CA2559_02300] or pfkA [CA2559_05110] or MetaCyc_GHTE_469_MONOMER or MetaCyc_GHTE_470_MONOMER

29. alpha-D-Glucose 6-phosphate ketol-isomerase (MNXR35757_i), EC 5.3.1.9
   beta-D-fructofuranose 6-phosphate(2-) ⇌ alpha-D-glucose 6-phosphate(2-)  (intracellular)
   Genes: pgi [CA2559_05125] or MetaCyc_GHTE_1042_MONOMER

30. alpha-D-Glucose 6-phosphate ketol-isomerase (MNXR6501_i), EC 5.1.3.15, 5.3.1.9
   alpha-D-glucose 6-phosphate(2-) ⇌ beta-D-glucose 6-phosphate(2-)  (intracellular)
   Genes: pgi [CA2559_05125]

31. D-glucose-6-phosphate aldose-ketose-isomerase (MNXR31472_i), EC 5.3.1.9
   beta-D-fructofuranose 6-phosphate(2-) ⇌ beta-D-glucose 6-phosphate(2-)  (intracellular)
   Genes: pgi [CA2559_05125] or MetaCyc_GHTE_1033_MONOMER or MetaCyc_GHTE_1042_MONOMER

32. ATP:beta-D-glucose 6-phosphotransferase (MNXR5673_i), EC 2.7.1.1, 2.7.1.2
   H(+) + beta-D-glucose 6-phosphate(2-) + ADP ⇌ beta-D-glucose + ATP  (intracellular)

33. D-glucose 1-epimerase (MNXR6549_i), EC 5.1.3.3
   beta-D-glucose ⇌ alpha-D-glucose  (intracellular)

34. alpha-D-Glucose 1-phosphate 1,6-phosphomutase (MNXR34277_i), EC 5.4.2.10, 5.4.2.2, 5.4.2.5, 5.4.2.6, 5.4.2.8
   alpha-D-glucose 6-phosphate(2-) ⇌ alpha-D-glucose 1-phosphate(2-)  (intracellular)
   Genes: MetaCyc_GHTE_1777_MONOMER or MetaCyc_GHTE_2262_MONOMER

35. ADP:D-fructose-6-phosphate 1-phosphotransferase (MNXR39702_i), EC 2.7.1.146
   H(+) + AMP + D-fructofuranose 1,6-bisphosphate(4-) ⇌ ADP + beta-D-fructofuranose 6-phosphate(2-)  (intracellular)
   Genes: fbp [CA2559_02300] or pfkA [CA2559_05110]

36. 3-phospho-D-glycerate 1,2-phosphomutase (MNXR1775_i), EC 5.4.2.1, 5.4.2.4
   H(+) + 2,3-bisphosphonato-D-glycerate(5-) ⇌ 3-phosphonato-D-glyceroyl phosphate(4-)  (intracellular)
   Genes: MetaCyc_GHTE_2435_MONOMER

Genes: fbaA, MetaCyc_GHTE_2469_MONOMER, amaB, CA2559_RS08840, MetaCyc_GHTE_1074_MONOMER, MetaCyc_GHTE_1797_MONOMER, MetaCyc_GHTE_2111_MONOMER, CA2559_RS11155, pdhA, CA2559_RS13090, CA2559_RS05480, lpdA, MetaCyc_GHTE_1109_MONOMER, pyk, CA2559_RS10580, MetaCyc_GHTE_636_MONOMER, eno, MetaCyc_GHTE_1194_MONOMER, gpmI, MetaCyc_GHTE_2435_MONOMER, MetaCyc_GHTE_2436_MONOMER, gap, CA2559_RS12615, MetaCyc_GHTE_1040_MONOMER, MetaCyc_GHTE_1580_MONOMER, MetaCyc_GHTE_2573_MONOMER, tpiA, MetaCyc_GHTE_2714_MONOMER, pfkA, fbp, MetaCyc_GHTE_1039_MONOMER, MetaCyc_GHTE_469_MONOMER, MetaCyc_GHTE_470_MONOMER, pgi, MetaCyc_GHTE_1042_MONOMER, MetaCyc_GHTE_1033_MONOMER, CA2559_RS02020, odhB, CA2559_RS07575, CA2559_RS05260, CA2559_RS10815, CA2559_RS03325, MetaCyc_GHTE_674_MONOMER, pckA, MetaCyc_GHTE_341_MONOMER, acs, MetaCyc_GHTE_661_MONOMER, MetaCyc_GHTE_2022_MONOMER, MetaCyc_GHTE_1758_MONOMER, MetaCyc_GHTE_1777_MONOMER, MetaCyc_GHTE_2262_MONOMER